One subsystem of model_w_kdg_ex (C-CoMP-STC/GEM-mit1002), a genome-scale metabolic model of an organism or community that the file does not name: 9 reactions and 7 genes.
The model file names no subsystems; reactions are grouped by the subsystem or pathway that their identifiers have in BiGG, VMH, KEGG or MetaCyc, so a group may be only a fragment of its pathway.

1. D-ribulose 5-phosphate formate-lyase (L-3,4-dihydroxybutan-2-one 4-phosphate-forming), EC 4.1.99.12
   D-Ribulose5-phosphate → Formate + H+ + 3-4-dihydroxy-2-butanone4-phosphate  (cytosol)
   Genes: G_WP_014950089.1 [WP_014950089.1]

2. 5-amino-6-(D-ribitylamino)uracil butanedionetransferase, EC 2.5.1.78
   4--1-D-Ribitylamino-5-aminouracil + 3-4-dihydroxy-2-butanone4-phosphate → 2 H2O + Phosphate + H+ + 6-7-Dimethyl-8--1-D-ribityllumazine  (cytosol)
   Genes: ribE [WP_014950088.1]

3. 6,7-Dimethyl-8-(1-D-ribityl)lumazine:6,7-dimethyl-8-(1-D-ribityl)lumazine 2,3-butanediyltransferase, EC 2.5.1.9
   H+ + 2 6-7-Dimethyl-8--1-D-ribityllumazine → Riboflavin + 4--1-D-Ribitylamino-5-aminouracil  (cytosol)
   Genes: G_WP_014950090.1 [WP_014950090.1]

4. ATP:riboflavin 5'-phosphotransferase, EC 2.7.1.26
   ATP + Riboflavin ⇌ ADP + FMN + H+  (cytosol)
   Genes: ribF [WP_014950132.1]

5. ATP:FMN adenylyltransferase, EC 2.7.7.2
   ATP + FMN → PPi + FAD  (cytosol)
   Genes: ribF [WP_014950132.1]

6. GTP 7,8-8,9-dihydrolase (diphosphate-forming), EC 3.5.4.25
   3 H2O + GTP → PPi + Formate + 3 H+ + 2,5-Diamino-6-(5'-phosphoribosylamino)-4-pyrimidineone  (cytosol)
   Genes: G_WP_014950089.1 [WP_014950089.1] and ribA [WP_049587102.1]

7. 2,5-Diamino-6-hydroxy-4-(5-phosphoribosylamino)-pyrimidine 2-aminohydrolase, EC 3.5.4.26
   H2O + H+ + 2,5-Diamino-6-(5'-phosphoribosylamino)-4-pyrimidineone → NH3 + 5-Amino-6--5-phosphoribosylaminouracil  (cytosol)
   Genes: ribD [WP_080986394.1]

8. 5-amino-6-(5-phosphoribitylamino)uracil:NADP+ 1'-oxidoreductase, EC 1.1.1.193
   NADP + 5-Amino-6--5-phosphoribitylaminouracil ⇌ NADPH + H+ + 5-Amino-6--5-phosphoribosylaminouracil  (cytosol)
   Genes: ribD [WP_080986394.1]

9. 5-amino-6-(5-phosphoribitylamino)uracil phosphatase, EC 3.1.3.104
   H2O + 5-Amino-6--5-phosphoribitylaminouracil → Phosphate + 4--1-D-Ribitylamino-5-aminouracil  (cytosol)
   Genes: yigB [WP_049587094.1]

Subsystem: Riboflavin metabolism